One subsystem of AGORA2 Burkholderiales bacterium YL45, a genome-scale metabolic model of Burkholderiales bacterium YL45, version 2.01: 18 reactions and 10 genes.

reaction | equation | compartment | EC | gene rule | PMID
dihydropteroate synthase | 2-Amino-4-hydroxy-6-hydroxymethyl-7,8-dihydropteridine + 4-Aminobenzoate => Dihydropteroate + H2O | cytosol | 2.5.1.15 | A4V04_RS12965 | -
dihydrofolate synthase | ATP + Dihydropteroate + L-glutamate => ADP + 7,8-Dihydrofolate + H+ + phosphate | cytosol | 6.3.2.12 | A4V04_RS03500 and A4V04_RS03500 | -
dihydrofolate reductase | 7,8-Dihydrofolate + NADP+ <=> Folate + NADPH | cytosol | 1.5.1.3 | A4V04_RS04795 | -
Dihydrofolate Reductase | 7,8-Dihydrofolate + H+ + NADPH <=> NADP+ + 5,6,7,8-Tetrahydrofolate | cytosol | 1.5.1.3 | A4V04_RS04795 | -
TetrahydrofolateL-glutamate gamma-ligase (ADP-forming) | ATP + L-glutamate + 5,6,7,8-Tetrahydrofolate => ADP + H+ + phosphate + Tetrahydrofolyl-[Glu](2) | cytosol | 6.3.2.17 | A4V04_RS03500 and A4V04_RS03500 | -
Formate-Tetrahydrofolate Ligase | ATP + Formate + 5,6,7,8-Tetrahydrofolate => 10-Formyltetrahydrofolate + ADP + phosphate | cytosol | 6.3.2.17 | A4V04_RS03585 | -
Folylpolyglutamate Synthetase (10Fthf) | 10-Formyltetrahydrofolate + ATP + 4 L-glutamate => 10-formyltetrahydrofolate-[Glu](5) + ADP + 3 H2O + H+ + phosphate | cytosol | 6.3.2.17 | A4V04_RS03500 and A4V04_RS03500 | -
Methenyltetrahydrofolate Cyclohydrolase | H2O + 5,10-Methenyltetrahydrofolate <=> 10-Formyltetrahydrofolate + H+ | cytosol | 3.5.4.9 | A4V04_RS03585 or (A4V04_RS05635 and A4V04_RS05635) | -
Glutamate formiminotransferase (EC 2.1.2.5) @ Glutamate formyltransferase | 5-Formiminotetrahydrofolate + L-glutamate <=> N-Formimidoyl-L-glutamate + H+ + 5,6,7,8-Tetrahydrofolate | cytosol | 2.1.2.5 | A4V04_RS09660 | -
5-Formethyltetrahydrofolate Cyclo-Ligase | 5-formyltetrahydrofolate(2-) + ATP => ADP + 5,10-Methenyltetrahydrofolate + phosphate | cytosol | 6.3.3.2 | A4V04_RS09270 | -
Methylenetetrahydrofolate Dehydrogenase (NADP) | 5,10-Methylenetetrahydrofolate + NADP+ <=> 5,10-Methenyltetrahydrofolate + NADPH | cytosol | 1.5.1.5 | A4V04_RS05635 and A4V04_RS05635 | -
2-amino-4-hydroxy-6-hydroxymethyldihydropteridine diphosphokinase | 2-Amino-4-hydroxy-6-hydroxymethyl-7,8-dihydropteridine + ATP => 2-Amino-4-hydroxy-6-hydroxymethyl-7,8-dihydropteridine diphosphate + AMP + H+ | cytosol | 2.7.6.3 | A4V04_RS06570 or A4V04_RS07485 | -
dihydropteroate synthase | 2-Amino-4-hydroxy-6-hydroxymethyl-7,8-dihydropteridine diphosphate + 4-Aminobenzoate => Dihydropteroate + Diphosphate | cytosol | 2.5.1.15 | A4V04_RS12965 | -
GTP 7, 8-8, 9-Dihydrolase | GTP + H2O => Formamidopyrimidine nucleoside triphosphate | cytosol | 3.5.4.16 | A4V04_RS11075 | -
Formamidopyrimidine Nucleoside Triphosphate 7, 8-8, 9-Dihydrolase | Formamidopyrimidine nucleoside triphosphate + H2O => 2,5-Diaminopyrimidine nucleoside triphosphate + Formate + H+ | cytosol | 3.5.4.16 | A4V04_RS11075 | -
GTP 7, 8-8, 9-Dihydrolase | 2,5-Diaminopyrimidine nucleoside triphosphate => 2,5-Diamino-6-(5-triphosphoryl-3,4-trihydroxy-2-oxopentyl)- amino-4-oxopyrimidine | cytosol | 3.5.4.16 | A4V04_RS11075 | -
2-Amino-4-Hydroxy-6- (Erythro-1, 2, 3-Trihydroxypropyl) Dihydropteridine Triphosphate 7, 8-8, 9-Dihydrolase | 7,8-dihydroneopterin 3-triphosphate(4-) + H2O => 2,5-Diamino-6-(5-triphosphoryl-3,4-trihydroxy-2-oxopentyl)- amino-4-oxopyrimidine | cytosol | 3.5.4.16 | A4V04_RS11075 | -
5-Methyltetrahydrofolate:NAD+ Oxidoreductase / Ec:1.5.1.20 | 5-Methyltetrahydrofolate + NAD+ <=> 2 H+ + 5,10-Methylenetetrahydrofolate + NADH | cytosol | 1.5.1.20 | - | -

Subsystem: Folate metabolism